allOutput (diCenzo-GC/S_meliloti_pSymA_swapping), a genome-scale metabolic model of an organism or community that the file does not name: subsystems with one or two reactions
The model file names no subsystems; reactions are grouped by the subsystem or pathway that their identifiers have in BiGG, VMH, KEGG or MetaCyc, so a group may be only a fragment of its pathway.

(aminomethyl)phosphonate degradation
- H2O + PPi → 2 H+ + 2 Phosphate in the cytosol. Pyrophosphate phosphohydrolase (EC 3.6.1.1), encoded by smc03239 or (smc03239).
- H2O [cytosol] + PPi [cytosol] → H+ [extracellular space] + H+ [cytosol] + 2 Phosphate [cytosol]. pyrophosphate-energized proton pump (EC 3.6.1.1), encoded by smc01780 or smc01780.

Butanoate metabolism
- NAD + D-Malate → NADH + CO2 + Pyruvate in the cytosol. Malate NAD oxidoreductase decarboxylating (EC 1.1.1.83), encoded by Annotated_BL225C.CDS.10619 and Annotated_BL225C.CDS.10619.
- CoA + H+ + ATP + Acetoacetate → PPi + AMP + Acetoacetyl-CoA in the cytosol. Acetoacetate:CoA ligase (AMP-forming) (EC 6.2.1.16), encoded by ((smc00774 or Annotated_BL225C.CDS.11220) or ((smc00592 or smc02162 or smc00965 or smc00261))) or (((smc00774) or ((smc00592 or smc02162 or smc00965 or smc00261)))).

Taurine and hypotaurine metabolism
- H+ + Phosphate + Acetyl-CoA ⇌ CoA + Acetylphosphate in the cytosol. Acetyl-CoA:orthophosphate acetyltransferase (EC 2.3.1.8), encoded by Annotated_BL225C.CDS.12426 or ((Annotated_BL225C.CDS.11280)).
- H+ + ATP + Acetate ⇌ ADP + Acetylphosphate in the cytosol. ATP:acetate phosphotransferase (EC 2.7.2.1, 2.7.2.15), encoded by Annotated_BL225C.CDS.12540 or ((Annotated_BL225C.CDS.11281)).

superoxide radicals degradation
- 2 O2- → H2O2 + O2 in the cytosol. Superoxide:superoxide oxidoreductase (EC 1.15.1.1), encoded by (smc00043 or smc02597) or ((smc00043 or smc02597)).

Phosphonate and phosphinate metabolism
- H2O + Fosfonet ⇌ Phosphate + Acetate in the cytosol. Phosphonoacetate phosphonohydrolase (EC 3.11.1.2), encoded by Annotated_BL225C.CDS.12420.
- Pyruvate + Ciliatine ⇌ L-Alanine + Phosphonoacetaldehyde in the cytosol. (2-Aminoethyl)phosphonate:pyruvate aminotransferase (EC 2.6.1.37), encoded by Annotated_BL225C.CDS.12421.

Carbon fixation pathways in prokaryotes
- FADH2 + Fumarate ⇌ FAD + Succinate in the cytosol. Succinate:(acceptor) oxidoreductase (EC 1.3.99.1), encoded by (smc02466 and smc02465 and smc02464 and smc02463) or ((smc02466 and smc02465 and smc02464 and smc02463)).

superpathway of chorismate metabolism
- H2O + GTP → H+ + Formate + 7,8-Dihydroneopterin 3'-triphosphate in the cytosol. GTP 7,8-8,9-dihydrolase (EC 3.5.4.16), encoded by smc01005 or (smc01005).
- H+ + 1-4-Dihydroxy-2-naphthoate + Farnesylfarnesylgeraniol → PPi + CO2 + 2-Demethylmenaquinol 8 in the cytosol. 1,4-dihydroxy-2-naphthoate octaprenyltransferase (EC 2.5.1.74), encoded by unknown gene.

Cyanoamino acid metabolism
- H2O + Formamide ⇌ NH3 + Formate in the cytosol. Formamide amidohydrolase (EC 3.5.1.49), encoded by smc04290 or smc04290.
- L-Glutamate + L-3-Cyanoalanine ⇌ H2O + gamma-Glutamyl-beta-cyanoalanine in the cytosol. (5-Glutamyl)-peptide:amino-acid 5-glutamyltransferase (EC 2.3.2.2), encoded by Annotated_BL225C.CDS.13445.

Tryptophan metabolism
- H+ + L-Tryptophan → CO2 + Tryptamine in the cytosol. L-Tryptophan decarboxy-lyase (EC 4.1.1.105, 4.1.1.28), encoded by Annotated_BL225C.CDS.13690.
- H2O + Indole-3-acetamide → NH3 + Indoleacetate in the cytosol. Indole-3-acetamide amidohydrolase (EC 3.5.1.4), encoded by Annotated_BL225C.CDS.11770.

Dioxin degradation
- NADH + 2 H+ + O2 + SALC → NAD + H2O + CO2 + Catechol in the cytosol. salicylate,NADH:oxygen oxidoreductase (1-hydroxylating, (EC 1.14.13.1), encoded by smc02116 or (smc02116).

pentose phosphate pathway (oxidative branch) I
- NADP + D-glucose-6-phosphate ⇌ NADPH + H+ + 6-phospho-D-glucono-1-5-lactone in the cytosol. D-Glucose-6-phosphate:NADP+ 1-oxoreductase (EC 1.1.1.363, 1.1.1.49), encoded by smc03070 or (smc03070).

trehalose biosynthesis I
- UDP-glucose + D-glucose-6-phosphate ⇌ UDP + Trehalose 6-phosphate in the cytosol. UDPglucose:D-glucose-6-phosphate 1-alpha-D-glucosyltransferase (EC 2.4.1.15), encoded by Annotated_BL225C.CDS.11064.

choline-O-sulfate degradation
- H2O + Choline sulfate → H+ + Sulfate + Choline in the cytosol. Choline sulfate sulfohydrolase (EC 3.1.6.6), encoded by smc00127 or (smc00127).

Synthesis and degradation of ketone bodies
- HMG-CoA ⇌ Acetyl-CoA + Acetoacetate in the cytosol. (S)-3-Hydroxy-3-methylglutaryl-CoA acetoacetate-lyase (EC 4.1.3.4), encoded by Annotated_BL225C.CDS.12684.
- NAD + (R)-3-Hydroxybutanoate ⇌ NADH + H+ + Acetoacetate in the cytosol. 3 Hydroxybutanoate NAD oxidoreductase (EC 1.1.1.30), encoded by Annotated_BL225C.CDS.12267.

superpathway of (Kdo)2-lipid A biosynthesis
- D-Arabinose5-phosphate ⇌ D-Ribulose5-phosphate in the cytosol. D-Arabinose-5-phosphate ketol-isomerase (EC 5.3.1.13), encoded by (smc02268) or ((smc02268) or (Annotated_BL225C.CDS.12803)).

succinoglycan biosynthesis
- UDP-galactose + Undecaprenylphosphate ⇌ UMP + alpha-D-Galactosyl-diphosphoundecaprenol in the cytosol. UDP galactose:undecaprenyl-phosphate galactose phosphotransferase (EC 2.7.8.6), encoded by Annotated_BL225C.CDS.12329.

superpathway of trimethylamine degradation
- ATP + L-Glutamate + Methanamine ⇌ H+ + Phosphate + ADP + N5-Methyl-L-glutamine in the cytosol. L-Glutamate:methylamine ligase (ADP-forming) (EC 6.3.4.12), encoded by smc02613 or smc02613.

L-lysine biosynthesis I
- Pyruvate + L-Aspartate4-semialdehyde → 2 H2O + H+ + Dihydrodipicolinate in the cytosol. L-Aspartate-4-semialdehyde hydro-lyase (adding pyruvate and (EC 4.2.1.52), encoded by (Annotated_BL225C.CDS.11354 or smc02404 or Annotated_BL225C.CDS.13234 or Annotated_BL225C.CDS.13597 or smc03259) or (smc02404).

Tropane, piperidine and pyridine alkaloid biosynthesis
- 2-Aminoadipate 6-semialdehyde → H2O + H+ + delta1-Piperideine-6-L-carboxylate in the cytosol. 2-Aminoadipate 6-semialdehyde (EC 1.4.1.18), spontaneous (no gene).

L-valine degradation I
- FADH2 + Methacrylyl-CoA → FAD + Isobutyryl-CoA in the cytosol. 2-Methylpropanoyl-CoA:(acceptor) 2,3-oxidoreductase (EC 1.3.8.-), encoded by Annotated_BL225C.CDS.13489.

Aminobenzoate degradation
- H2O + 4-Nitrophenyl phosphate → H+ + Phosphate + PNP in the cytosol. 4-Nitrophenyl phosphate phosphohydrolase (EC 3.1.3.1, 3.1.3.2, 3.1.3.41), encoded by (smc01907 or smc03108) or ((smc01907 or smc03108) or (Annotated_BL225C.CDS.12810 or Annotated_BL225C.CDS.6990)).

Biosynthesis of siderophore group nonribosomal peptides
- H2O + Isochorismate → Pyruvate + 2,3-Dihydroxy-2,3-dihydrobenzoate in the cytosol. Isochorismate pyruvate-hydrolase (EC 3.3.2.1), encoded by Annotated_BL225C.CDS.5408.

Selenocompound metabolism
- H2O + ATP + Selenide ⇌ 2 H+ + Phosphate + AMP + Selenophosphate in the cytosol. ATP:selenide, water phosphotransferase (EC 2.7.9.3), encoded by Annotated_BL225C.CDS.10942.

aminopropanol phosphate biosynthesis II
- H+ + L-2-Amino-acetoacetate → CO2 + Aminoacetone in the cytosol. L-2-amino-3-oxobutanoate decarboxylation (spontaneous), spontaneous (no gene).

catechol degradation to beta-ketoadipate
- Muconolactone ⇌ H+ + cis,cis-Muconate in the cytosol. 2,5-Dihydro-5-oxofuran-2-acetate lyase (decyclizing) (EC 5.5.1.1), encoded by smc00459 or smc00459.

Polycyclic aromatic hydrocarbon degradation
- NADH + 2 H+ + O2 + 1-Hydroxy-2-naphthoate → NAD + H2O + CO2 + 1,2-Naphthalenediol in the cytosol. rxn03906 (EC 1.14.13.1, 1.14.13.135), encoded by smc02116 or (smc02116).

Butirosin and neomycin biosynthesis
- NADH + H+ + FMN → NAD + FMNH2 in the cytosol. FMNH2:NAD+ oxidoreductase (EC 1.5.1.-, 1.5.1.29, 1.5.1.39), encoded by Annotated_BL225C.CDS.13457.
- NADPH + H+ + FMN → NADP + FMNH2 in the cytosol. FMNH2:NADP+ oxidoreductase (EC 1.5.1.-, 1.5.1.29, 1.5.1.38), encoded by Annotated_BL225C.CDS.13457.

molybdenum cofactor biosynthesis
- Molybdate [extracellular space] + H2O [cytosol] + ATP [cytosol] → H+ [cytosol] + Phosphate [cytosol] + ADP [cytosol] + Molybdate [cytosol]. Molybdate ABC transport (EC 3.6.3.29, 3.A.1.8.-), encoded by (smc03196 and smc03197 and smc03198) or (smc03196 and smc03197 and smc03198).

long-chain fatty acid activation
- CoA + H+ + ATP + Myristic acid → PPi + AMP + Myristoyl-CoA in the cytosol. fatty-acid--CoA ligase (tetradecanoate) (EC 6.2.1.3), encoded by (smc00592 or smc02162 or smc00965 or smc00261) or ((smc00592 or smc02162 or smc00965 or smc00261)).
- CoA + H+ + ATP + ocdca → PPi + AMP + strcoa in the cytosol. fatty-acid--CoA ligase (octadecanoate) (EC 6.2.1.3), encoded by (smc00592 or smc02162 or smc00965 or smc00261) or ((smc00592 or smc02162 or smc00965 or smc00261)).

superpathway of histidine, purine, and pyrimidine biosynthesis
- Ubiquinone-8 + S-Dihydroorotate → Orotate + Ubiquinol-8 in the cytosol. dihydoorotic acid dehydrogenase (quinone8) (EC 1.3.3.1, 1.3.5.2), encoded by smc02245 or (smc02245).

superpathway of fatty acid biosynthesis II (plant)
- NADH + H+ + (2E)-Hexadecenoyl-[acp] → NAD + Palmitoyl-ACP in the cytosol. enoyl-[acyl-carrier-protein] reductase (NADH) (n-C16:0) (EC 1.3.1.9), encoded by (smc00005 and smc00326) or (smc00005 and smc00326).
- H2O + Palmitoyl-ACP → H+ + Palmitate + ACP in the cytosol. fatty-acyl-ACP hydrolase (EC 3.1.2.14), encoded by smc02273 or smc02273.

glycerol-3-phosphate to cytochrome bo oxidase electron transfer
- Ubiquinone-8 + Glycerol-3-phosphate → Glycerone-phosphate + Ubiquinol-8 in the cytosol. glycerol-3-phosphate dehydrogenase (ubiquinone-8) (EC 1.1.5.3, 1.1.99.5), encoded by smc02520 or (smc02520).
- Glycerol-3-phosphate + 2-Demethylmenaquinone 8 → Glycerone-phosphate + 2-Demethylmenaquinol 8 in the cytosol. glycerol-3-phosphate dehydrogenase (demethylmenaquinone-8) (EC 1.1.5.3, 1.1.99.5), encoded by smc02520 or (smc02520).

Lipid A-core biosynthesis (E. coli K-12)
- ADP-L-glycero-D-manno-heptose + kdo2-lipid a → ADP + heptosyl-kdo2-lipidA in the cytosol. heptosyltransferase I (LPS core synthesis) (EC 2.4.-.-), encoded by unknown gene.
- ADP-L-glycero-D-manno-heptose + heptosyl-kdo2-lipidA → ADP + heptosyl-heptosyl-kdo2-lipidA in the cytosol. heptosyltransferase II (LPS core synthesis) (EC 2.-.-.-), encoded by unknown gene.

aerobic respiration I (cytochrome c)
- NADH + Ubiquinone-8 + H+ → NAD + Ubiquinol-8 in the cytosol. NADH dehydrogenase (ubiquinone-8 ) (EC 1.6.5.2, 1.6.5.3, 1.6.5.9), encoded by (smc04452 or Annotated_BL225C.CDS.12248) or ((smc04452)).

ATP biosynthesis
- 4 H+ [extracellular space] + Phosphate [cytosol] + ADP [cytosol] ⇌ H2O [cytosol] + 3 H+ [cytosol] + ATP [cytosol]. ATP synthase (four protons for one ATP) (EC 3.6.3.14, 7.1.2.2), encoded by (smc00870 and smc02498 and (smc00868 or smc00869) and smc00872 and smc02501 and smc02500 and smc02499 and smc00871 and smc02502) or ((smc00870 and smc02498 and (smc00868 or smc00869) and smc00872 and smc02501 and smc02500 and smc02499 and smc00871 and smc02502)).

superpathway of phospholipid biosynthesis I (bacteria)
- Glycerol-3-phosphate + strcoa → CoA + 1-octadecanoyl-sn-glycerol 3-phosphate in the cytosol. stearoyl-glycerol-3-phosphate O-acyltransferase (EC 2.3.1.15), encoded by (smc01362 and smc01784) or ((smc01362 and smc01784)).